One subsystem of 1196172.3 (emmamglass/PATHGENN), a genome-scale metabolic model of Listeria monocytogenes serotype 4b str. 02-1289: 4 reactions and 8 genes.
The model file names no subsystems; reactions are grouped by the subsystem or pathway that their identifiers have in BiGG, VMH, KEGG or MetaCyc, so a group may be only a fragment of its pathway.
Identifiers like achr:C2U31_11105 are KEGG genes, often of other species, which seem to stand in for this genome's matching genes.

- ATP + Acetate <=> Acetylphosphate + ADP in the cytosol. Acetate Kinase (Ec:2.7.2.1) (EC 2.7.2.15), encoded by achr:C2U31_11105 or lmol:LMOL312_1581 or lmf:LMOf2365_1176.
- Phosphate + Acetyl-CoA <=> CoA + Acetylphosphate in the cytosol. Acetyl-Coa:Phosphate Acetyltransferase (EC 2.3.1.8), encoded by rtg:NCTC13098_06494 or lia:JL58_06030 or lmf:LMOf2365_2135.
- H+ + 3-Sulfinoalanine => Hypotaurine + CO2 in the cytosol. 3-Sulfino-L-alanine carboxy-lyase (EC 4.1.1.15, 4.1.1.29), encoded by lmf:LMOf2365_2334 or lmf:LMOf2365_2405.
- H+ + L-Cysteate => CO2 + Taurine in the cytosol. 3-Sulfo-L-Alanine Carboxy-Lyase (Taurine-Forming) (EC 4.1.1.-, 4.1.1.15, 4.1.1.29), encoded by lmf:LMOf2365_2334 or lmf:LMOf2365_2405.

Genes: achr:C2U31_11105, lmol:LMOL312_1581, lmf:LMOf2365_1176, rtg:NCTC13098_06494, lia:JL58_06030, lmf:LMOf2365_2135, lmf:LMOf2365_2334, lmf:LMOf2365_2405

Subsystem: Taurine and hypotaurine metabolism